One subsystem of Model Exported from COBRA Toolbox (lzh0321/dMORP-different-pH), a genome-scale metabolic model of an organism or community that the file does not name: 1529 reactions and 554 genes (part 11 of 11).

- AMP [cytoplasm] + Phosphate [cytoplasm] + 0.57279 prot-A0A8B4BVN6 [unknownCompartment3] => H2O [cytoplasm] + PAP [cytoplasm]. adenosine-3',5'-bisphosphate 3'-phosphohydrolase (reversible), encoded by SAMN02745208_02264.
- ATP [cytoplasm] + H2O [cytoplasm] + Spermidine [extracellular] + 0.24168 prot-A0A8B4BV31 [unknownCompartment3] => ADP [cytoplasm] + Phosphate [cytoplasm] + Spermidine [cytoplasm]. putrescine/spermidine ABC transporter, encoded by SAMN02745208_01756.
- ATP [cytoplasm] + Glycerol-3-phosphate [extracellular] + H2O [cytoplasm] + 0.235653 prot-A0A8B4BYA1 [unknownCompartment3] => ADP [cytoplasm] + Glycerol-3-phosphate [cytoplasm] + Phosphate [cytoplasm]. transport of glycerol-3-phosphate, encoded by SAMN02745208_02904.
- ATP [cytoplasm] + H2O [cytoplasm] + Zn2+ [extracellular] + 0.16408 prot-A0A8B4BS86 [unknownCompartment3] => ADP [cytoplasm] + Phosphate [cytoplasm] + Zn2+ [cytoplasm]. Zn2+ ABC transporter, encoded by SAMN02745208_01121.
- ATP [cytoplasm] + D-Methionine [extracellular] + H2O [cytoplasm] + 0.177199 prot-A0A8B4BV71 [unknownCompartment3] => ADP [cytoplasm] + D-Methionine [cytoplasm] + Phosphate [cytoplasm]. methionine transport, encoded by SAMN02745208_02034.
- ATP [cytoplasm] + D-Methionine [extracellular] + H2O [cytoplasm] + 0.139454 prot-A0A8B4BVG1 [unknownCompartment3] => ADP [cytoplasm] + D-Methionine [cytoplasm] + Phosphate [cytoplasm]. methionine transport, encoded by SAMN02745208_02035.
- ATP [cytoplasm] + D-Methionine [extracellular] + H2O [cytoplasm] + 0.221675 prot-A0A8B4BVU1 [unknownCompartment3] => ADP [cytoplasm] + D-Methionine [cytoplasm] + Phosphate [cytoplasm]. methionine transport, encoded by SAMN02745208_02036.
- ATP [cytoplasm] + D-Methionine [extracellular] + H2O [cytoplasm] + 0.146731 prot-A0A8B4BWB6 [unknownCompartment3] => ADP [cytoplasm] + D-Methionine [cytoplasm] + Phosphate [cytoplasm]. methionine transport, encoded by SAMN02745208_02207.
- ATP [cytoplasm] + H2O [cytoplasm] + L-Methionine-S-oxide [extracellular] + 0.177199 prot-A0A8B4BV71 [unknownCompartment3] => ADP [cytoplasm] + L-Methionine-S-oxide [cytoplasm] + Phosphate [cytoplasm]. L-methionine S-oxide transport, encoded by SAMN02745208_02034.
- ATP [cytoplasm] + H2O [cytoplasm] + L-Methionine-S-oxide [extracellular] + 0.139454 prot-A0A8B4BVG1 [unknownCompartment3] => ADP [cytoplasm] + L-Methionine-S-oxide [cytoplasm] + Phosphate [cytoplasm]. L-methionine S-oxide transport, encoded by SAMN02745208_02035.
- ATP [cytoplasm] + H2O [cytoplasm] + L-Methionine-S-oxide [extracellular] + 0.221675 prot-A0A8B4BVU1 [unknownCompartment3] => ADP [cytoplasm] + L-Methionine-S-oxide [cytoplasm] + Phosphate [cytoplasm]. L-methionine S-oxide transport, encoded by SAMN02745208_02036.
- ATP [cytoplasm] + H2O [cytoplasm] + L-Methionine-S-oxide [extracellular] + 0.146731 prot-A0A8B4BWB6 [unknownCompartment3] => ADP [cytoplasm] + L-Methionine-S-oxide [cytoplasm] + Phosphate [cytoplasm]. L-methionine S-oxide transport, encoded by SAMN02745208_02207.
- ATP [cytoplasm] + Cu2+ [cytoplasm] + H2O [cytoplasm] + 0.49289 prot-A0A8B4BX10 [unknownCompartment3] => ADP [cytoplasm] + Cu2+ [extracellular] + Phosphate [cytoplasm]. copper P1B-ATPase;Cu transporting P-type ATPase;copper-transporting ATPase;Cu-ATPase, encoded by SAMN02745208_02474.
- ATP [cytoplasm] + BET [extracellular] + H2O [cytoplasm] + 0.250432 prot-A0A8B4BUQ6 [unknownCompartment3] => ADP [cytoplasm] + BET [cytoplasm] + Phosphate [cytoplasm]. glycine betaine ABC transporter, encoded by SAMN02745208_01952.
- ATP [cytoplasm] + BET [extracellular] + H2O [cytoplasm] + 0.322841 prot-A0A8B4BRX5 [unknownCompartment3] => ADP [cytoplasm] + BET [cytoplasm] + Phosphate [cytoplasm]. glycine betaine ABC transporter, encoded by SAMN02745208_00986.
- ATP [cytoplasm] + BET [extracellular] + H2O [cytoplasm] + 0.20814 prot-A0A8B4BTZ0 [unknownCompartment3] => ADP [cytoplasm] + BET [cytoplasm] + Phosphate [cytoplasm]. glycine betaine ABC transporter, encoded by SAMN02745208_00987.
- ATP [cytoplasm] + BET [extracellular] + H2O [cytoplasm] + 0.136238 prot-A0A8B4BX04 [unknownCompartment3] => ADP [cytoplasm] + BET [cytoplasm] + Phosphate [cytoplasm]. glycine betaine ABC transporter, encoded by SAMN02745208_01951.
- Xylose [cytoplasm] + 0.0355169 prot-A0A8B4BVV4 [unknownCompartment3] => D-Xylulose [cytoplasm]. D-Xylose ketol-isomerase, encoded by SAMN02745208_01471.
- D-Xylulose [cytoplasm] + 1.06089 prot-A0A8B4BVV4 [unknownCompartment3] => Xylose [cytoplasm]. D-Xylose ketol-isomerase (reversible), encoded by SAMN02745208_01471.
- ATP [cytoplasm] + D-Xylulose [cytoplasm] + 0.00236995 prot-A0A8B4BWY1 [unknownCompartment3] => ADP [cytoplasm] + D-Xylulose5-phosphate [cytoplasm]. ATP:D-xylulose 5-phosphotransferase, encoded by SAMN02745208_02744.
- D-Xylulose [cytoplasm] + H+ [cytoplasm] + NADH [cytoplasm] + 0.155287 prot_standard [unknownCompartment3] => NAD [cytoplasm] + Xylitol [cytoplasm]. xylitol:NAD+ 2-oxidoreductase (D-xylulose-forming) (reversible), no gene assigned.
- NAD [cytoplasm] + Xylitol [cytoplasm] + 0.155287 prot_standard [unknownCompartment3] => D-Xylulose [cytoplasm] + H+ [cytoplasm] + NADH [cytoplasm]. xylitol:NAD+ 2-oxidoreductase (D-xylulose-forming), no gene assigned.
- D-Altronate [cytoplasm] + 1.47386 prot-A0A8B4BVK4 [unknownCompartment3] => 2-keto-3-deoxygluconate [cytoplasm] + H2O [cytoplasm]. D-altronate hydro-lyase, encoded by SAMN02745208_02111.
- 2-keto-3-deoxygluconate [cytoplasm] + ATP [cytoplasm] + 0.3735 prot-A0A8B4BV84 [unknownCompartment3] => 2-Keto-3-deoxy-6-phosphogluconate [cytoplasm] + ADP [cytoplasm]. ATP:2-dehydro-3-deoxy-D-gluconate 6-phosphotransferase, encoded by SAMN02745208_02116.
- 2-keto-3-deoxygluconate [cytoplasm] + ATP [cytoplasm] + 0.38665 prot-A0A8B4BVP8 [unknownCompartment3] => 2-Keto-3-deoxy-6-phosphogluconate [cytoplasm] + ADP [cytoplasm]. ATP:2-dehydro-3-deoxy-D-gluconate 6-phosphotransferase, encoded by SAMN02745208_02109.
- 2-keto-3-deoxygluconate [cytoplasm] + NAD [cytoplasm] + 319.884 prot-A0A8B4BVN8 [unknownCompartment3] => (4S)-4-6-Dihydroxy-2-5-dioxohexanoate [cytoplasm] + H+ [cytoplasm] + NADH [cytoplasm]. 2-keto-3-deoxy-D-gluconate dehydrogenase;2,5-didehydro-3-deoxy-L-galactonate 5-reductase;2-dehydro-3-deoxy-D-gluconate 5-dehydrogenase, encoded by SAMN02745208_02114.
- (4S)-4-6-Dihydroxy-2-5-dioxohexanoate [cytoplasm] + H+ [cytoplasm] + NADH [cytoplasm] + 319.884 prot-A0A8B4BVN8 [unknownCompartment3] => 2-keto-3-deoxygluconate [cytoplasm] + NAD [cytoplasm]. 2-keto-3-deoxy-D-gluconate dehydrogenase;2,5-didehydro-3-deoxy-L-galactonate 5-reductase;2-dehydro-3-deoxy-D-gluconate 5-dehydrogenase (reversible), encoded by SAMN02745208_02114.
- (4S)-4-6-Dihydroxy-2-5-dioxohexanoate [cytoplasm] + 0.186453 prot-A0A8B4BXD5 [unknownCompartment3] => 5-Dehydro-4-deoxy-D-glucuronate [cytoplasm]. 4-deoxy-L-threo-5-hexosulose-uronate ketol-isomerase;5-dehydro-4-deoxy-D-glucuronate isomerase (reversible), encoded by SAMN02745208_02115.
- 5-Dehydro-4-deoxy-D-glucuronate [cytoplasm] + 0.423074 prot-A0A8B4BXD5 [unknownCompartment3] => (4S)-4-6-Dihydroxy-2-5-dioxohexanoate [cytoplasm]. 4-deoxy-L-threo-5-hexosulose-uronate ketol-isomerase;5-dehydro-4-deoxy-D-glucuronate isomerase, encoded by SAMN02745208_02115.
- L-Arabinose [cytoplasm] + 0.155287 prot_standard [unknownCompartment3] => L-Ribulose [cytoplasm]. L-Arabinose ketol-isomerase, no gene assigned.
- L-Ribulose [cytoplasm] + 0.155287 prot_standard [unknownCompartment3] => L-Arabinose [cytoplasm]. L-Arabinose ketol-isomerase (reversible), no gene assigned.
- D-Galacturonate [cytoplasm] + 6.37037 prot-A0A8B4BYQ4 [unknownCompartment3] => D-Tagaturonate [cytoplasm]. D-Galacturonate ketol-isomerase, encoded by SAMN02745208_02112.
- D-Tagaturonate [cytoplasm] + 0.0780045 prot-A0A8B4BYQ4 [unknownCompartment3] => D-Galacturonate [cytoplasm]. D-Galacturonate ketol-isomerase (reversible), encoded by SAMN02745208_02112.
- D-Tagaturonate [cytoplasm] + H+ [cytoplasm] + NADH [cytoplasm] + 13.5134 prot-A0A8B4BW17 [unknownCompartment3] => D-Altronate [cytoplasm] + NAD [cytoplasm]. D-Altronate:NAD+ 3-oxidoreductase, encoded by SAMN02745208_02110.
- D-Altronate [cytoplasm] + NAD [cytoplasm] + 9.28945 prot-A0A8B4BW17 [unknownCompartment3] => D-Tagaturonate [cytoplasm] + H+ [cytoplasm] + NADH [cytoplasm]. D-Altronate:NAD+ 3-oxidoreductase (reversible), encoded by SAMN02745208_02110.
- L-Rhamnose [cytoplasm] + 0.155287 prot_standard [unknownCompartment3] => L-Rhamnulose [cytoplasm]. L-Rhamnose ketol-isomerase, no gene assigned.
- L-Rhamnulose [cytoplasm] + 0.155287 prot_standard [unknownCompartment3] => L-Rhamnose [cytoplasm]. L-Rhamnose ketol-isomerase (reversible), no gene assigned.
- H+ [cytoplasm] + L-Rhamnose [cytoplasm] => H+ [extracellular] + L-Rhamnose [extracellular]. rhamnose/lyxose:H+?symporter (reversible), no gene assigned.
- H+ [extracellular] + L-Rhamnose [extracellular] => H+ [cytoplasm] + L-Rhamnose [cytoplasm]. rhamnose/lyxose:H+?symporter, no gene assigned.
- ATP [cytoplasm] + L-Rhamnulose [cytoplasm] + 0.155287 prot_standard [unknownCompartment3] => ADP [cytoplasm] + L-Rhamnulose-1-phosphate [cytoplasm]. ATP:L-rhamnulose 1-phosphotransferase, no gene assigned.
- Hydroxyproline [cytoplasm] + NAD [cytoplasm] + 0.00195977 prot-A0A8B4BTN2 [unknownCompartment3] => H+ [cytoplasm] + L-1-Pyrroline-3-hydroxy-5-carboxylate [cytoplasm] + NADH [cytoplasm]. trans-4-Hydroxy-L-proline:NAD+ 5-oxidoreductase, encoded by SAMN02745208_01420.
- H+ [cytoplasm] + L-1-Pyrroline-3-hydroxy-5-carboxylate [cytoplasm] + NADH [cytoplasm] + 0.00195977 prot-A0A8B4BTN2 [unknownCompartment3] => Hydroxyproline [cytoplasm] + NAD [cytoplasm]. trans-4-Hydroxy-L-proline:NAD+ 5-oxidoreductase (reversible), encoded by SAMN02745208_01420.
- Hydroxyproline [cytoplasm] + NAD [cytoplasm] + 0.00195124 prot-A0A8B4BUR6 [unknownCompartment3] => H+ [cytoplasm] + L-1-Pyrroline-3-hydroxy-5-carboxylate [cytoplasm] + NADH [cytoplasm]. trans-4-Hydroxy-L-proline:NAD+ 5-oxidoreductase, encoded by SAMN02745208_00777.
- H+ [cytoplasm] + L-1-Pyrroline-3-hydroxy-5-carboxylate [cytoplasm] + NADH [cytoplasm] + 0.00195124 prot-A0A8B4BUR6 [unknownCompartment3] => Hydroxyproline [cytoplasm] + NAD [cytoplasm]. trans-4-Hydroxy-L-proline:NAD+ 5-oxidoreductase (reversible), encoded by SAMN02745208_00777.
- 2 H2O [cytoplasm] + L-1-Pyrroline-3-hydroxy-5-carboxylate [cytoplasm] + NAD [cytoplasm] + 0.6335 prot-A0A8B4BPL1 [unknownCompartment3] => 4-Hydroxy-L-glutamate [cytoplasm] + H+ [cytoplasm] + NADH [cytoplasm]. L-1-pyrroline-3-hydroxy-5-carboxylate:NAD+ oxidoreductase, encoded by SAMN02745208_00182.
- 2 H2O [cytoplasm] + L-1-Pyrroline-3-hydroxy-5-carboxylate [cytoplasm] + NADP [cytoplasm] + 0.6335 prot-A0A8B4BPL1 [unknownCompartment3] => 4-Hydroxy-L-glutamate [cytoplasm] + H+ [cytoplasm] + NADPH [cytoplasm]. L-1-pyrroline-3-hydroxy-5-carboxylate:NAD+ oxidoreductase, encoded by SAMN02745208_00182.
- ATP [cytoplasm] + Pyridoxal [cytoplasm] + 0.0624025 prot-A0A8B4BVI3 [unknownCompartment3] => ADP [cytoplasm] + Pyridoxal-phosphate [cytoplasm]. pyridoxal kinase, encoded by SAMN02745208_02072.
- NAD [cytoplasm] + Primary-alcohol [cytoplasm] + 0.00210939 prot-A0A8B4BVZ3 [unknownCompartment3] => Aldehyde [cytoplasm] + H+ [cytoplasm] + NADH [cytoplasm]. alcohol dehydrogenase, encoded by SAMN02745208_01201.
- Aldehyde [cytoplasm] + H+ [cytoplasm] + NADH [cytoplasm] + 0.00616157 prot-A0A8B4BVZ3 [unknownCompartment3] => NAD [cytoplasm] + Primary-alcohol [cytoplasm]. alcohol dehydrogenase (reversible), encoded by SAMN02745208_01201.
- 3-Oxoadipyl-CoA [cytoplasm] + CoA [cytoplasm] + 1.45335 prot-A0A8B4BX50 [unknownCompartment3] => Acetyl-CoA [cytoplasm] + Succinyl-CoA [cytoplasm]. beta-ketoadipyl CoA thiolase;3-oxoadipyl-CoA thiolase;beta-ketoadipyl-CoA thiolase;succinyl-CoA:acetyl-CoA C-succinyltransferase, encoded by SAMN02745208_01581.
- 3-Oxoadipyl-CoA [cytoplasm] + CoA [cytoplasm] + 1.46752 prot-A0A8B4BYB3 [unknownCompartment3] => Acetyl-CoA [cytoplasm] + Succinyl-CoA [cytoplasm]. beta-ketoadipyl CoA thiolase;3-oxoadipyl-CoA thiolase;beta-ketoadipyl-CoA thiolase;succinyl-CoA:acetyl-CoA C-succinyltransferase, encoded by SAMN02745208_01978.
- H+ [cytoplasm] + NADPH [cytoplasm] + Propenoyl-CoA [cytoplasm] + 0.749209 prot-A0A8B4BW27 [unknownCompartment3] => NADP [cytoplasm] + Propanoyl-CoA [cytoplasm]. acrylyl-CoA reductase, encoded by SAMN02745208_01231.
- D-erythro-3-Methylmalate [cytoplasm] + NAD [cytoplasm] + 0.600603 prot-A0A8B4BTW7 [unknownCompartment3] => 2-Oxobutyrate [cytoplasm] + CO2 [cytoplasm] + H+ [cytoplasm] + NADH [cytoplasm]. 3-methylmalate dehydrogenase;beta-methyl-D-malate dehydrogenase, encoded by SAMN02745208_00705.
- D-Glucuronate [cytoplasm] + 0.0780045 prot-A0A8B4BYQ4 [unknownCompartment3] => D-Fructuronate [cytoplasm]. D-glucuronate isomerase, encoded by SAMN02745208_02112.
- D-Fructuronate [cytoplasm] + 0.0780045 prot-A0A8B4BYQ4 [unknownCompartment3] => D-Glucuronate [cytoplasm]. D-glucuronate isomerase (reversible), encoded by SAMN02745208_02112.
- ATP [cytoplasm] + Pyridoxine [cytoplasm] + 0.0670059 prot-A0A8B4BVI3 [unknownCompartment3] => ADP [cytoplasm] + Pyridoxine-phosphate [cytoplasm]. pyridoxal kinase;pyridoxine kinase, encoded by SAMN02745208_02072.
- NAD [cytoplasm] + Retinol [cytoplasm] + 362.212 prot-A0A8B4BVZ3 [unknownCompartment3] => H+ [cytoplasm] + NADH [cytoplasm] + Retinal [cytoplasm]. all-trans-retinol dehydrogenase, encoded by SAMN02745208_01201.
- H+ [cytoplasm] + NADH [cytoplasm] + Retinal [cytoplasm] + 362.212 prot-A0A8B4BVZ3 [unknownCompartment3] => NAD [cytoplasm] + Retinol [cytoplasm]. all-trans-retinol dehydrogenase (reversible), encoded by SAMN02745208_01201.
- NAD [cytoplasm] + Retinol [cytoplasm] + 415.526 prot-A0A8B4BWX8 [unknownCompartment3] => H+ [cytoplasm] + NADH [cytoplasm] + Retinal [cytoplasm]. all-trans-retinol dehydrogenase, encoded by SAMN02745208_02746.
- H+ [cytoplasm] + NADH [cytoplasm] + Retinal [cytoplasm] + 415.526 prot-A0A8B4BWX8 [unknownCompartment3] => NAD [cytoplasm] + Retinol [cytoplasm]. all-trans-retinol dehydrogenase (reversible), encoded by SAMN02745208_02746.
- H2O [cytoplasm] + NAD [cytoplasm] + Phenylacetaldehyde [cytoplasm] + 0.0185864 prot-A0A8B4BTY1 [unknownCompartment3] => H+ [cytoplasm] + NADH [cytoplasm] + Phenylacetic-acid [cytoplasm]. phenylacetaldehyde dehydrogenase, encoded by SAMN02745208_00509.
- H+ [cytoplasm] + NADH [cytoplasm] + Phenylacetic-acid [cytoplasm] + 0.0185864 prot-A0A8B4BTY1 [unknownCompartment3] => H2O [cytoplasm] + NAD [cytoplasm] + Phenylacetaldehyde [cytoplasm]. phenylacetaldehyde dehydrogenase (reversible), encoded by SAMN02745208_00509.
- NH3 [cytoplasm] + Phenylacetic-acid [cytoplasm] + 0.00141002 prot-A0A8B4BS83 [unknownCompartment3] => 2-Phenylacetamide [cytoplasm] + H2O [cytoplasm]. RXN-12492 (reversible), encoded by SAMN02745208_00898.
- 2-Phenylacetamide [cytoplasm] + H2O [cytoplasm] + 0.00141002 prot-A0A8B4BS83 [unknownCompartment3] => NH3 [cytoplasm] + Phenylacetic-acid [cytoplasm]. RXN-12492, encoded by SAMN02745208_00898.
- NH3 [cytoplasm] + Phenylacetic-acid [cytoplasm] + 0.0020647 prot-A0A8B4BWF5 [unknownCompartment3] => 2-Phenylacetamide [cytoplasm] + H2O [cytoplasm]. RXN-12492 (reversible), encoded by SAMN02745208_01362.
- 2-Phenylacetamide [cytoplasm] + H2O [cytoplasm] + 0.0020647 prot-A0A8B4BWF5 [unknownCompartment3] => NH3 [cytoplasm] + Phenylacetic-acid [cytoplasm]. RXN-12492, encoded by SAMN02745208_01362.
- NH3 [cytoplasm] + Phenylacetic-acid [cytoplasm] + 0.00124195 prot-A0A8B4BTR4 [unknownCompartment3] => 2-Phenylacetamide [cytoplasm] + H2O [cytoplasm]. RXN-12492 (reversible), encoded by SAMN02745208_00438.
- 2-Phenylacetamide [cytoplasm] + H2O [cytoplasm] + 0.00124195 prot-A0A8B4BTR4 [unknownCompartment3] => NH3 [cytoplasm] + Phenylacetic-acid [cytoplasm]. RXN-12492, encoded by SAMN02745208_00438.
- 3-Hydroxypropionyl-CoA [cytoplasm] + 0.0806916 prot-A0A8B4BUK0 [unknownCompartment3] => H2O [cytoplasm] + Propenoyl-CoA [cytoplasm]. 3-hydroxypropionyl-CoA dehydratase;D-specific acryloyl-CoA hydratase, encoded by SAMN02745208_01776.
- H2O [cytoplasm] + Propenoyl-CoA [cytoplasm] + 0.0806916 prot-A0A8B4BUK0 [unknownCompartment3] => 3-Hydroxypropionyl-CoA [cytoplasm]. 3-hydroxypropionyl-CoA dehydratase;D-specific acryloyl-CoA hydratase (reversible), encoded by SAMN02745208_01776.
- Butanal [cytoplasm] + H+ [cytoplasm] + NADH [cytoplasm] + 0.572948 prot-A0A8B4BUT8 [unknownCompartment3] => 1-Butanol [cytoplasm] + NAD [cytoplasm]. butanol dehydrogenase;butyraldehyde reductase, encoded by SAMN02745208_01345.
- 1-Butanol [cytoplasm] + NAD [cytoplasm] + 0.852251 prot-A0A8B4BUT8 [unknownCompartment3] => Butanal [cytoplasm] + H+ [cytoplasm] + NADH [cytoplasm]. butanol dehydrogenase;butyraldehyde reductase (reversible), encoded by SAMN02745208_01345.
- Butanal [cytoplasm] + H+ [cytoplasm] + NADH [cytoplasm] + 1.41069 prot-A0A8B4BV24 [unknownCompartment3] => 1-Butanol [cytoplasm] + NAD [cytoplasm]. butanol dehydrogenase;butyraldehyde reductase, encoded by SAMN02745208_01746.
- 1-Butanol [cytoplasm] + NAD [cytoplasm] + 1.56624 prot-A0A8B4BV24 [unknownCompartment3] => Butanal [cytoplasm] + H+ [cytoplasm] + NADH [cytoplasm]. butanol dehydrogenase;butyraldehyde reductase (reversible), encoded by SAMN02745208_01746.
- Butanal [cytoplasm] + H+ [cytoplasm] + NADPH [cytoplasm] + 0.0577637 prot-A0A8B4BU80 [unknownCompartment3] => 1-Butanol [cytoplasm] + NADP [cytoplasm]. butanal reductase;butanol dehydrogenase;butanal reducatase, encoded by SAMN02745208_01710.
- 1-Butanol [cytoplasm] + NADP [cytoplasm] + 0.00076566 prot-A0A8B4BU80 [unknownCompartment3] => Butanal [cytoplasm] + H+ [cytoplasm] + NADPH [cytoplasm]. butanal reductase;butanol dehydrogenase;butanal reducatase (reversible), encoded by SAMN02745208_01710.
- Butanal [cytoplasm] + H+ [cytoplasm] + NADPH [cytoplasm] + 0.0598154 prot-A0A8B4BXN9 [unknownCompartment3] => 1-Butanol [cytoplasm] + NADP [cytoplasm]. butanal reductase;butanol dehydrogenase;butanal reducatase, encoded by SAMN02745208_02707.
- 1-Butanol [cytoplasm] + NADP [cytoplasm] + 0.000792855 prot-A0A8B4BXN9 [unknownCompartment3] => Butanal [cytoplasm] + H+ [cytoplasm] + NADPH [cytoplasm]. butanal reductase;butanol dehydrogenase;butanal reducatase (reversible), encoded by SAMN02745208_02707.
- (R)-2-Methylmalate [cytoplasm] + 0.0479283 prot-A0A8B4BRP3 [unknownCompartment3] + 0.110133 prot-A0A8B4BUI1 [unknownCompartment3] => 2-Methylmaleate [cytoplasm] + H2O [cytoplasm]. (R)-2-methylmalate hydro-lyase (2-methylmaleate-forming), encoded by SAMN02745208_00703 and SAMN02745208_00704.
- 2-Methylmaleate [cytoplasm] + H2O [cytoplasm] + 0.000517541 prot-A0A8B4BRP3 [unknownCompartment3] + 0.00118924 prot-A0A8B4BUI1 [unknownCompartment3] => (R)-2-Methylmalate [cytoplasm]. (R)-2-methylmalate hydro-lyase (2-methylmaleate-forming) (reversible), encoded by SAMN02745208_00703 and SAMN02745208_00704.
- 2-Methylmaleate [cytoplasm] + H2O [cytoplasm] + 0.000517541 prot-A0A8B4BRP3 [unknownCompartment3] + 0.00118924 prot-A0A8B4BUI1 [unknownCompartment3] => D-erythro-3-Methylmalate [cytoplasm]. beta-methyl-D-malate hydro-lyase (2-methylmaleate-forming), encoded by SAMN02745208_00703 and SAMN02745208_00704.
- 2-Methylprop-2-enoyl-CoA [cytoplasm] + H2O [cytoplasm] + 0.00136693 prot-A0A8B4BUK0 [unknownCompartment3] => (S)-3-Hydroxyisobutyryl-CoA [cytoplasm]. enoyl-CoA hydratase;3-hydroxy-isobutyryl-CoA hydro-lyase, encoded by SAMN02745208_01776.
- (S)-3-Hydroxyisobutyryl-CoA [cytoplasm] + 0.00136693 prot-A0A8B4BUK0 [unknownCompartment3] => 2-Methylprop-2-enoyl-CoA [cytoplasm] + H2O [cytoplasm]. enoyl-CoA hydratase;3-hydroxy-isobutyryl-CoA hydro-lyase (reversible), encoded by SAMN02745208_01776.
- 2-Methylprop-2-enoyl-CoA [cytoplasm] + H2O [cytoplasm] + 0.00140242 prot-A0A8B4BU05 [unknownCompartment3] => (S)-3-Hydroxyisobutyryl-CoA [cytoplasm]. enoyl-CoA hydratase;3-hydroxy-isobutyryl-CoA hydro-lyase, encoded by SAMN02745208_00539.
- (S)-3-Hydroxyisobutyryl-CoA [cytoplasm] + 0.00140242 prot-A0A8B4BU05 [unknownCompartment3] => 2-Methylprop-2-enoyl-CoA [cytoplasm] + H2O [cytoplasm]. enoyl-CoA hydratase;3-hydroxy-isobutyryl-CoA hydro-lyase (reversible), encoded by SAMN02745208_00539.
- H2O [cytoplasm] + alpha-Ribazole-5-phosphate [cytoplasm] + 0.134919 prot-A0A8B4BUV7 [unknownCompartment3] => Phosphate [cytoplasm] + alpha-Ribazole [cytoplasm]. R04594, encoded by SAMN02745208_01912.
- Phosphate [cytoplasm] + alpha-Ribazole [cytoplasm] + 0.210457 prot-A0A8B4BUV7 [unknownCompartment3] => H2O [cytoplasm] + alpha-Ribazole-5-phosphate [cytoplasm]. R04594 (reversible), encoded by SAMN02745208_01912.
- NAD [cytoplasm] + trans-3-Chloro-2-propene-1-ol [cytoplasm] + 0.00210939 prot-A0A8B4BVZ3 [unknownCompartment3] => H+ [cytoplasm] + NADH [cytoplasm] + trans-3-Chloroallyl-aldehyde [cytoplasm]. trans-3-Chloro-2-propene-1-ol:NAD+ oxidoreductase, encoded by SAMN02745208_01201.
- H+ [cytoplasm] + NADH [cytoplasm] + trans-3-Chloroallyl-aldehyde [cytoplasm] + 0.00616157 prot-A0A8B4BVZ3 [unknownCompartment3] => NAD [cytoplasm] + trans-3-Chloro-2-propene-1-ol [cytoplasm]. trans-3-Chloro-2-propene-1-ol:NAD+ oxidoreductase (reversible), encoded by SAMN02745208_01201.
- NAD [cytoplasm] + trans-3-Chloro-2-propene-1-ol [cytoplasm] + 0.00241987 prot-A0A8B4BWX8 [unknownCompartment3] => H+ [cytoplasm] + NADH [cytoplasm] + trans-3-Chloroallyl-aldehyde [cytoplasm]. trans-3-Chloro-2-propene-1-ol:NAD+ oxidoreductase, encoded by SAMN02745208_02746.
- H+ [cytoplasm] + NADH [cytoplasm] + trans-3-Chloroallyl-aldehyde [cytoplasm] + 0.00706848 prot-A0A8B4BWX8 [unknownCompartment3] => NAD [cytoplasm] + trans-3-Chloro-2-propene-1-ol [cytoplasm]. trans-3-Chloro-2-propene-1-ol:NAD+ oxidoreductase (reversible), encoded by SAMN02745208_02746.
- NAD [cytoplasm] + trans-3-Chloro-2-propene-1-ol [cytoplasm] + 0.00552031 prot-A0A8B4BUT8 [unknownCompartment3] => H+ [cytoplasm] + NADH [cytoplasm] + trans-3-Chloroallyl-aldehyde [cytoplasm]. trans-3-Chloro-2-propene-1-ol:NAD+ oxidoreductase, encoded by SAMN02745208_01345.
- H+ [cytoplasm] + NADH [cytoplasm] + trans-3-Chloroallyl-aldehyde [cytoplasm] + 0.0161249 prot-A0A8B4BUT8 [unknownCompartment3] => NAD [cytoplasm] + trans-3-Chloro-2-propene-1-ol [cytoplasm]. trans-3-Chloro-2-propene-1-ol:NAD+ oxidoreductase (reversible), encoded by SAMN02745208_01345.
- NAD [cytoplasm] + cis-3-Chloro-2-propene-1-ol [cytoplasm] + 0.00210939 prot-A0A8B4BVZ3 [unknownCompartment3] => H+ [cytoplasm] + NADH [cytoplasm] + cis-3-Chloroallyl-aldehyde [cytoplasm]. cis-3-chloro-2-propene-1-ol:NAD+ oxidoreductase, encoded by SAMN02745208_01201.
- H+ [cytoplasm] + NADH [cytoplasm] + cis-3-Chloroallyl-aldehyde [cytoplasm] + 0.00616157 prot-A0A8B4BVZ3 [unknownCompartment3] => NAD [cytoplasm] + cis-3-Chloro-2-propene-1-ol [cytoplasm]. cis-3-chloro-2-propene-1-ol:NAD+ oxidoreductase (reversible), encoded by SAMN02745208_01201.
- NAD [cytoplasm] + cis-3-Chloro-2-propene-1-ol [cytoplasm] + 0.00241987 prot-A0A8B4BWX8 [unknownCompartment3] => H+ [cytoplasm] + NADH [cytoplasm] + cis-3-Chloroallyl-aldehyde [cytoplasm]. cis-3-chloro-2-propene-1-ol:NAD+ oxidoreductase, encoded by SAMN02745208_02746.
- H+ [cytoplasm] + NADH [cytoplasm] + cis-3-Chloroallyl-aldehyde [cytoplasm] + 0.00706848 prot-A0A8B4BWX8 [unknownCompartment3] => NAD [cytoplasm] + cis-3-Chloro-2-propene-1-ol [cytoplasm]. cis-3-chloro-2-propene-1-ol:NAD+ oxidoreductase (reversible), encoded by SAMN02745208_02746.
- NAD [cytoplasm] + cis-3-Chloro-2-propene-1-ol [cytoplasm] + 0.00552031 prot-A0A8B4BUT8 [unknownCompartment3] => H+ [cytoplasm] + NADH [cytoplasm] + cis-3-Chloroallyl-aldehyde [cytoplasm]. cis-3-chloro-2-propene-1-ol:NAD+ oxidoreductase, encoded by SAMN02745208_01345.
- H+ [cytoplasm] + NADH [cytoplasm] + cis-3-Chloroallyl-aldehyde [cytoplasm] + 0.0161249 prot-A0A8B4BUT8 [unknownCompartment3] => NAD [cytoplasm] + cis-3-Chloro-2-propene-1-ol [cytoplasm]. cis-3-chloro-2-propene-1-ol:NAD+ oxidoreductase (reversible), encoded by SAMN02745208_01345.
- Benzamide [cytoplasm] + H2O [cytoplasm] + 0.00853584 prot-A0A8B4BS83 [unknownCompartment3] => Benzoate [cytoplasm] + NH3 [cytoplasm]. Acylamide aminohydrolase, encoded by SAMN02745208_00898.
- Benzoate [cytoplasm] + NH3 [cytoplasm] + 0.00141002 prot-A0A8B4BS83 [unknownCompartment3] => Benzamide [cytoplasm] + H2O [cytoplasm]. Acylamide aminohydrolase (reversible), encoded by SAMN02745208_00898.
- Benzamide [cytoplasm] + H2O [cytoplasm] + 0.0124991 prot-A0A8B4BWF5 [unknownCompartment3] => Benzoate [cytoplasm] + NH3 [cytoplasm]. Acylamide aminohydrolase, encoded by SAMN02745208_01362.
- Benzoate [cytoplasm] + NH3 [cytoplasm] + 0.0020647 prot-A0A8B4BWF5 [unknownCompartment3] => Benzamide [cytoplasm] + H2O [cytoplasm]. Acylamide aminohydrolase (reversible), encoded by SAMN02745208_01362.
- Benzamide [cytoplasm] + H2O [cytoplasm] + 0.00751841 prot-A0A8B4BTR4 [unknownCompartment3] => Benzoate [cytoplasm] + NH3 [cytoplasm]. Acylamide aminohydrolase, encoded by SAMN02745208_00438.
- Benzoate [cytoplasm] + NH3 [cytoplasm] + 0.00124195 prot-A0A8B4BTR4 [unknownCompartment3] => Benzamide [cytoplasm] + H2O [cytoplasm]. Acylamide aminohydrolase (reversible), encoded by SAMN02745208_00438.
- 5-Hydroxyisourate [cytoplasm] + H2O [cytoplasm] + 0.155287 prot_standard [unknownCompartment3] => (R)-Allantoin [cytoplasm] + CO2 [cytoplasm]. R06063, no gene assigned.
- (R)-Allantoin [cytoplasm] + CO2 [cytoplasm] + 0.155287 prot_standard [unknownCompartment3] => 5-Hydroxyisourate [cytoplasm] + H2O [cytoplasm]. R06063 (reversible), no gene assigned.
- 1-Hydroxymethylnaphthalene [cytoplasm] + NAD [cytoplasm] + 0.00210939 prot-A0A8B4BVZ3 [unknownCompartment3] => 1-Naphthaldehyde [cytoplasm] + H+ [cytoplasm] + NADH [cytoplasm]. 1-hydroxymethylnaphthalene:NAD+ oxidoreductase, encoded by SAMN02745208_01201.
- 1-Naphthaldehyde [cytoplasm] + H+ [cytoplasm] + NADH [cytoplasm] + 0.00616157 prot-A0A8B4BVZ3 [unknownCompartment3] => 1-Hydroxymethylnaphthalene [cytoplasm] + NAD [cytoplasm]. 1-hydroxymethylnaphthalene:NAD+ oxidoreductase (reversible), encoded by SAMN02745208_01201.
- 1-Hydroxymethylnaphthalene [cytoplasm] + NAD [cytoplasm] + 0.00241987 prot-A0A8B4BWX8 [unknownCompartment3] => 1-Naphthaldehyde [cytoplasm] + H+ [cytoplasm] + NADH [cytoplasm]. 1-hydroxymethylnaphthalene:NAD+ oxidoreductase, encoded by SAMN02745208_02746.
- 1-Naphthaldehyde [cytoplasm] + H+ [cytoplasm] + NADH [cytoplasm] + 0.00706848 prot-A0A8B4BWX8 [unknownCompartment3] => 1-Hydroxymethylnaphthalene [cytoplasm] + NAD [cytoplasm]. 1-hydroxymethylnaphthalene:NAD+ oxidoreductase (reversible), encoded by SAMN02745208_02746.
- 1-Hydroxymethylnaphthalene [cytoplasm] + NAD [cytoplasm] + 0.00552031 prot-A0A8B4BUT8 [unknownCompartment3] => 1-Naphthaldehyde [cytoplasm] + H+ [cytoplasm] + NADH [cytoplasm]. 1-hydroxymethylnaphthalene:NAD+ oxidoreductase, encoded by SAMN02745208_01345.
- 1-Naphthaldehyde [cytoplasm] + H+ [cytoplasm] + NADH [cytoplasm] + 0.0161249 prot-A0A8B4BUT8 [unknownCompartment3] => 1-Hydroxymethylnaphthalene [cytoplasm] + NAD [cytoplasm]. 1-hydroxymethylnaphthalene:NAD+ oxidoreductase (reversible), encoded by SAMN02745208_01345.
- (2-Naphthyl)methanol [cytoplasm] + NAD [cytoplasm] + 0.00210939 prot-A0A8B4BVZ3 [unknownCompartment3] => 2-Naphthaldehyde [cytoplasm] + H+ [cytoplasm] + NADH [cytoplasm]. (2-naphthyl)methanol:NAD+ oxidoreductase, encoded by SAMN02745208_01201.
- 2-Naphthaldehyde [cytoplasm] + H+ [cytoplasm] + NADH [cytoplasm] + 0.00616157 prot-A0A8B4BVZ3 [unknownCompartment3] => (2-Naphthyl)methanol [cytoplasm] + NAD [cytoplasm]. (2-naphthyl)methanol:NAD+ oxidoreductase (reversible), encoded by SAMN02745208_01201.
- (2-Naphthyl)methanol [cytoplasm] + NAD [cytoplasm] + 0.00241987 prot-A0A8B4BWX8 [unknownCompartment3] => 2-Naphthaldehyde [cytoplasm] + H+ [cytoplasm] + NADH [cytoplasm]. (2-naphthyl)methanol:NAD+ oxidoreductase, encoded by SAMN02745208_02746.
- 2-Naphthaldehyde [cytoplasm] + H+ [cytoplasm] + NADH [cytoplasm] + 0.00706848 prot-A0A8B4BWX8 [unknownCompartment3] => (2-Naphthyl)methanol [cytoplasm] + NAD [cytoplasm]. (2-naphthyl)methanol:NAD+ oxidoreductase (reversible), encoded by SAMN02745208_02746.
- (2-Naphthyl)methanol [cytoplasm] + NAD [cytoplasm] + 0.00552031 prot-A0A8B4BUT8 [unknownCompartment3] => 2-Naphthaldehyde [cytoplasm] + H+ [cytoplasm] + NADH [cytoplasm]. (2-naphthyl)methanol:NAD+ oxidoreductase, encoded by SAMN02745208_01345.
- 2-Naphthaldehyde [cytoplasm] + H+ [cytoplasm] + NADH [cytoplasm] + 0.0161249 prot-A0A8B4BUT8 [unknownCompartment3] => (2-Naphthyl)methanol [cytoplasm] + NAD [cytoplasm]. (2-naphthyl)methanol:NAD+ oxidoreductase (reversible), encoded by SAMN02745208_01345.
- (3S)-3-Hydroxyadipyl-CoA [cytoplasm] + NAD [cytoplasm] + 0.000194335 prot-A0A8B4BW45 [unknownCompartment3] => 3-Oxoadipyl-CoA [cytoplasm] + H+ [cytoplasm] + NADH [cytoplasm]. 3-hydroxyadipyl-CoA dehydrogenase, encoded by SAMN02745208_02428.
- 3-Oxoadipyl-CoA [cytoplasm] + H+ [cytoplasm] + NADH [cytoplasm] + 0.0173377 prot-A0A8B4BW45 [unknownCompartment3] => (3S)-3-Hydroxyadipyl-CoA [cytoplasm] + NAD [cytoplasm]. 3-hydroxyadipyl-CoA dehydrogenase (reversible), encoded by SAMN02745208_02428.
- (3S)-3-Hydroxyadipyl-CoA [cytoplasm] + NAD [cytoplasm] + 0.000532723 prot-A0A8B4BV79 [unknownCompartment3] => 3-Oxoadipyl-CoA [cytoplasm] + H+ [cytoplasm] + NADH [cytoplasm]. 3-hydroxyadipyl-CoA dehydrogenase, encoded by SAMN02745208_01977.
- 3-Oxoadipyl-CoA [cytoplasm] + H+ [cytoplasm] + NADH [cytoplasm] + 0.0475272 prot-A0A8B4BV79 [unknownCompartment3] => (3S)-3-Hydroxyadipyl-CoA [cytoplasm] + NAD [cytoplasm]. 3-hydroxyadipyl-CoA dehydrogenase (reversible), encoded by SAMN02745208_01977.
- H2O [cytoplasm] + NAD [cytoplasm] + gamma-Glutamyl-gamma-aminobutyraldehyde [cytoplasm] + 0.0593002 prot-A0A8B4BTY1 [unknownCompartment3] => 4-(L-gamma-Glutamylamino)butanoate [cytoplasm] + H+ [cytoplasm] + NADH [cytoplasm]. 4-(gamma-L-glutamylamino)butanal:NAD+ oxidoreductase, encoded by SAMN02745208_00509.
- 4-(L-gamma-Glutamylamino)butanoate [cytoplasm] + H+ [cytoplasm] + NADH [cytoplasm] + 0.0593002 prot-A0A8B4BTY1 [unknownCompartment3] => H2O [cytoplasm] + NAD [cytoplasm] + gamma-Glutamyl-gamma-aminobutyraldehyde [cytoplasm]. 4-(gamma-L-glutamylamino)butanal:NAD+ oxidoreductase (reversible), encoded by SAMN02745208_00509.
- H2O [cytoplasm] + NADP [cytoplasm] + gamma-Glutamyl-gamma-aminobutyraldehyde [cytoplasm] + 0.0593002 prot-A0A8B4BTY1 [unknownCompartment3] => 4-(L-gamma-Glutamylamino)butanoate [cytoplasm] + H+ [cytoplasm] + NADPH [cytoplasm]. gamma-glutamyl-gamma-aminobutyraldehyde dehydrogenase, encoded by SAMN02745208_00509.
- 4-(L-gamma-Glutamylamino)butanoate [cytoplasm] + H2O [cytoplasm] + 0.341083 prot-A0A8B4BUY3 [unknownCompartment3] => GABA [cytoplasm] + L-Glutamate [cytoplasm]. gamma-glutamyl-gamma-aminobutyrate hydrolase, encoded by SAMN02745208_01090.
- 2-(1-2-Epoxy-1-2-dihydrophenyl)acetyl-CoA [cytoplasm] + 0.164852 prot-A0A8B4BU05 [unknownCompartment3] => 2-Oxepin-2(3H)-ylideneacetyl-CoA [cytoplasm]. 1,2-epoxyphenylacetyl-CoA isomerase, encoded by SAMN02745208_00539.
- 2-Oxepin-2(3H)-ylideneacetyl-CoA [cytoplasm] + 29.6881 prot-A0A8B4BU05 [unknownCompartment3] => 2-(1-2-Epoxy-1-2-dihydrophenyl)acetyl-CoA [cytoplasm]. 1,2-epoxyphenylacetyl-CoA isomerase (reversible), encoded by SAMN02745208_00539.
- NAD [cytoplasm] + Propan-2-ol [cytoplasm] + 1.82743 prot-A0A8B4BWX8 [unknownCompartment3] => Acetone [cytoplasm] + H+ [cytoplasm] + NADH [cytoplasm]. isopropanol dehydrogenase;propan-2-ol dehydrogenase, encoded by SAMN02745208_02746.
- Acetone [cytoplasm] + H+ [cytoplasm] + NADH [cytoplasm] + 0.726231 prot-A0A8B4BWX8 [unknownCompartment3] => NAD [cytoplasm] + Propan-2-ol [cytoplasm]. isopropanol dehydrogenase;propan-2-ol dehydrogenase (reversible), encoded by SAMN02745208_02746.
- H2O [cytoplasm] + Lactose [cytoplasm] + 0.00335154 prot-A0A8B4BV45 [unknownCompartment3] => Galactose [cytoplasm] + Glucose [cytoplasm]. Lactose galactohydrolase, encoded by SAMN02745208_01947.
- NADP [cytoplasm] + Pyridoxine [cytoplasm] + 6.22513 prot-A0A8B4BYA3 [unknownCompartment3] => H+ [cytoplasm] + NADPH [cytoplasm] + Pyridoxal [cytoplasm]. pyridoxine 4-dehydrogenase, encoded by SAMN02745208_02929.
- H+ [cytoplasm] + NADPH [cytoplasm] + Pyridoxal [cytoplasm] + 2.21418 prot-A0A8B4BYA3 [unknownCompartment3] => NADP [cytoplasm] + Pyridoxine [cytoplasm]. pyridoxine 4-dehydrogenase (reversible), encoded by SAMN02745208_02929.
- D-Serine [extracellular] + H+ [extracellular] + 0.279904 prot-A0A8B4C102 [unknownCompartment3] => D-Serine [cytoplasm] + H+ [cytoplasm]. D-serine:proton symporter, encoded by SAMN02745208_02927.
- D-Serine [cytoplasm] + H+ [cytoplasm] + 0.279904 prot-A0A8B4C102 [unknownCompartment3] => D-Serine [extracellular] + H+ [extracellular]. D-serine:proton symporter (reversible), encoded by SAMN02745208_02927.
- H+ [extracellular] + Lactose [extracellular] + 0.0828493 prot-A0A8B4BWD8 [unknownCompartment3] + 0.0675171 prot-A0A8B4BXW8 [unknownCompartment3] + 0.282157 prot-A0A8B4BYK0 [unknownCompartment3] => H+ [cytoplasm] + Lactose [cytoplasm]. cellobiose PTS system EIIA component, encoded by SAMN02745208_02353 and SAMN02745208_02354 and SAMN02745208_03039.
- H+ [cytoplasm] + Lactose [cytoplasm] + 0.0828493 prot-A0A8B4BWD8 [unknownCompartment3] + 0.0675171 prot-A0A8B4BXW8 [unknownCompartment3] + 0.282157 prot-A0A8B4BYK0 [unknownCompartment3] => H+ [extracellular] + Lactose [extracellular]. cellobiose PTS system EIIA component (reversible), encoded by SAMN02745208_02353 and SAMN02745208_02354 and SAMN02745208_03039.

Subsystem: 7. Glycan biosynthesis and metabolism